A KEGG organism pathway
Organism: Pseudomonas chlororaphis subsp. piscium (Prokaryotes > Bacteria > other Gammaproteobacteria > Pseudomonas)
Genes are placed on KEGG's reference pathway by orthology. The organism may not use every step.
Only part of this genome's gene assignments is listed here. (part 2 of 9)

Reaction sequence 6:
Step 11: 1-(5'-Phosphoribosyl)-5-formamido-4-imidazolecarboxamide <=> IMP. IMP + H2O <=> 1-(5'-Phosphoribosyl)-5-formamido-4-imidazolecarboxamide (R01127, EC 3.5.4.10). Catalysed by phosphoribosylaminoimidazolecarboxamide formyltransferase / IMP cyclohydrolase: C4K32_0720.

Reaction sequence 7:
Step 1: Cob(II)yrinate a,c diamide <=> Adenosyl cobyrinate a,c diamide. 2 ATP + 2 Cob(II)yrinate a,c diamide + [Reduced NADPH---hemoprotein reductase] <=> 2 Triphosphate + 2 Adenosyl cobyrinate a,c diamide + [Oxidized NADPH---hemoprotein reductase] (R12184, EC 2.5.1.17). Catalysed by cob(I)alamin adenosyltransferase: C4K32_4878; cob(I)alamin adenosyltransferase: C4K32_4612.
Step 2: Adenosyl cobyrinate a,c diamide <=> Adenosyl cobyrinate hexaamide. Adenosyl cobyrinate a,c diamide + 4 L-Glutamine + 4 ATP + 4 H2O <=> Adenosyl cobyrinate hexaamide + 4 L-Glutamate + 4 Orthophosphate + 4 ADP (R05225, EC 6.3.5.10). Catalysed by adenosylcobyric acid synthase: C4K32_4607.
Step 3: Adenosyl cobyrinate hexaamide <=> Adenosyl cobinamide. ATP + Adenosyl cobyrinate hexaamide + (R)-1-Aminopropan-2-ol <=> ADP + Orthophosphate + Adenosyl cobinamide (R07302, EC 6.3.1.10). Catalysed by cobalamin biosynthesis protein CobC: C4K32_4608; adenosylcobinamide-phosphate synthase: C4K32_4609.
Step 4: Adenosyl cobinamide <=> Adenosyl cobinamide phosphate. Adenosyl cobinamide + ATP <=> Adenosyl cobinamide phosphate + ADP (R05221, EC 2.7.1.156). Catalysed by adenosylcobinamide kinase / adenosylcobinamide-phosphate guanylyltransferase: C4K32_4606. Alternatively: Adenosyl cobinamide + GTP <=> Adenosyl cobinamide phosphate + GDP (R06558, EC 2.7.1.156). Catalysed by adenosylcobinamide kinase / adenosylcobinamide-phosphate guanylyltransferase: C4K32_4606.
  Alternative to steps 3-4: Adenosyl cobyrinate hexaamide <=> Adenosyl cobinamide phosphate. Adenosyl cobyrinate hexaamide + D-1-Aminopropan-2-ol O-phosphate + ATP <=> Adenosyl cobinamide phosphate + ADP + Orthophosphate (R06529, EC 6.3.1.10). Catalysed by cobalamin biosynthesis protein CobC: C4K32_4608; adenosylcobinamide-phosphate synthase: C4K32_4609.
Step 5: Adenosyl cobinamide phosphate <=> Adenosine-GDP-cobinamide. Adenosyl cobinamide phosphate + GTP <=> Adenosine-GDP-cobinamide + Diphosphate (R05222, EC 2.7.7.62). Catalysed by adenosylcobinamide kinase / adenosylcobinamide-phosphate guanylyltransferase: C4K32_4606.
Step 6: New starting compound: Dimethylbenzimidazole <=> N1-(5-Phospho-alpha-D-ribosyl)-5,6-dimethylbenzimidazole. Nicotinate D-ribonucleotide + Dimethylbenzimidazole <=> Nicotinate + N1-(5-Phospho-alpha-D-ribosyl)-5,6-dimethylbenzimidazole + H+ (R04148, EC 2.4.2.21). Catalysed by nicotinate-nucleotide--dimethylbenzimidazole phosphoribosyltransferase: C4K32_4605.
Step 7: N1-(5-Phospho-alpha-D-ribosyl)-5,6-dimethylbenzimidazole <=> alpha-Ribazole. N1-(5-Phospho-alpha-D-ribosyl)-5,6-dimethylbenzimidazole + H2O <=> alpha-Ribazole + Orthophosphate (R04594, EC 3.1.3.73). Catalysed by alpha-ribazole phosphatase: C4K32_4604.
Step 8: Adenosine-GDP-cobinamide + alpha-Ribazole <=> Cobamide coenzyme. Cobamide coenzyme + GMP <=> Adenosine-GDP-cobinamide + alpha-Ribazole (R05223, EC 2.7.8.26). Catalysed by adenosylcobinamide-GDP ribazoletransferase: C4K32_4603.

Reaction sequence 8 (genes listed for only part of it):
Step 1: L-Lysine <=> 5-Aminopentanamide. L-Lysine + Oxygen <=> 5-Aminopentanamide + CO2 + H2O (R00449, EC 1.13.12.2). Catalysed by lysine 2-monooxygenase: C4K32_5760.
Step 2: 5-Aminopentanamide <=> 5-Aminopentanoate. 5-Aminopentanamide + H2O <=> 5-Aminopentanoate + Ammonia (R02273, EC 3.5.1.30). Catalysed by 5-aminopentanamidase: C4K32_5761.
Step 3: 5-Aminopentanoate <=> 5-Oxopentanoate. 5-Aminopentanoate + 2-Oxoglutarate <=> 5-Oxopentanoate + L-Glutamate (R02274, EC 2.6.1.48). Catalysed by 4-aminobutyrate aminotransferase / (S)-3-amino-2-methylpropionate transaminase / 5-aminovalerate transaminase: C4K32_4995; 5-aminovalerate/4-aminobutyrate aminotransferase: C4K32_0207.
Step 4: 5-Oxopentanoate <=> Glutarate. 5-Oxopentanoate + NAD+ + H2O <=> Glutarate + NADH + H+ (R02401, EC 1.2.1.20). Catalysed by succinate-semialdehyde dehydrogenase / glutarate-semialdehyde dehydrogenase: C4K32_0206.
Step 5: Glutarate + 2-Oxoglutarate <=> (S)-2-Hydroxyglutarate + Succinate. Reaction R12216.
Step 6: (S)-2-Hydroxyglutarate <=> 2-Oxoglutarate. (S)-2-Hydroxyglutarate + Quinone <=> 2-Oxoglutarate + Hydroquinone (R12217, EC 1.1.5.13). Catalysed by (S)-2-hydroxyglutarate dehydrogenase: C4K32_2848.
Step 7: From the product of step 4: Glutarate <=> Glutaryl-CoA. Glutarate + Succinyl-CoA <=> Glutaryl-CoA + Succinate (R13035, EC 2.8.3.-). Catalysed by glutaryl-CoA transferase: C4K32_0120.
Step 8: Glutaryl-CoA <=> Crotonoyl-CoA. Glutaryl-CoA + Electron-transferring flavoprotein <=> Crotonoyl-CoA + Reduced electron-transferring flavoprotein + CO2 (R02488, EC 1.3.8.6). Catalysed by glutaryl-CoA dehydrogenase: C4K32_0119.
Step 9: Crotonoyl-CoA <=> (S)-3-Hydroxybutanoyl-CoA. Reaction R03026 (C4K32_0393, C4K32_2993, C4K32_3072, C4K32_1921, C4K32_2036), as in step 26 of reaction sequence 2.
Step 10: (S)-3-Hydroxybutanoyl-CoA <=> Acetoacetyl-CoA. Reaction R01975 (C4K32_1921, C4K32_2036, C4K32_3133), as in step 27 of reaction sequence 2.
Step 11: Acetoacetyl-CoA <=> Acetyl-CoA. Reaction R00238 (C4K32_0763, C4K32_1920, C4K32_2305, C4K32_3070, C4K32_3364, C4K32_5354), as in step 28 of reaction sequence 2.

Reaction sequence 9:
Step 1: L-Leucine <=> 4-Methyl-2-oxopentanoate. L-Leucine + 2-Oxoglutarate <=> 4-Methyl-2-oxopentanoate + L-Glutamate (R01090, EC 2.6.1.42). Catalysed by branched-chain amino acid aminotransferase: C4K32_2457.
Step 2: 4-Methyl-2-oxopentanoate + Enzyme N6-(lipoyl)lysine => [Dihydrolipoyllysine-residue (2-methylpropanoyl)transferase] S-(3-methylbutanoyl)dihydrolipoyllysine. 4-Methyl-2-oxopentanoate + Thiamin diphosphate <=> 3-Methyl-1-hydroxybutyl-ThPP + CO2 (R07601, EC 1.2.4.4). Catalysed by 2-oxoisovalerate dehydrogenase E1 component subunit beta: C4K32_1058, C4K32_2460. Then: 3-Methyl-1-hydroxybutyl-ThPP + Enzyme N6-(lipoyl)lysine <=> [Dihydrolipoyllysine-residue (2-methylpropanoyl)transferase] S-(3-methylbutanoyl)dihydrolipoyllysine + Thiamin diphosphate (R07602, EC 1.2.4.4). Catalysed by 2-oxoisovalerate dehydrogenase E1 component subunit beta: C4K32_1058, C4K32_2460.
Step 3: [Dihydrolipoyllysine-residue (2-methylpropanoyl)transferase] S-(3-methylbutanoyl)dihydrolipoyllysine <=> 3-Methylbutanoyl-CoA + Enzyme N6-(dihydrolipoyl)lysine. 3-Methylbutanoyl-CoA + Enzyme N6-(dihydrolipoyl)lysine <=> CoA + [Dihydrolipoyllysine-residue (2-methylpropanoyl)transferase] S-(3-methylbutanoyl)dihydrolipoyllysine (R04097, EC 2.3.1.168). Catalysed by 2-oxoisovalerate dehydrogenase E2 component (dihydrolipoyl transacylase): C4K32_1059, C4K32_2459.
Step 4: Enzyme N6-(dihydrolipoyl)lysine <=> Enzyme N6-(lipoyl)lysine. Reaction R07618 (C4K32_1800, C4K32_2458, C4K32_6268), as in step 6 of reaction sequence 3.
Step 5: From the product of step 3: 3-Methylbutanoyl-CoA <=> 3-Methylcrotonyl-CoA. 3-Methylbutanoyl-CoA + FAD <=> 3-Methylcrotonyl-CoA + FADH2 (R04095, EC 1.3.8.4, 1.3.8.7). Catalysed by acyl-CoA dehydrogenase: C4K32_2598; isovaleryl-CoA dehydrogenase: C4K32_4026.
Step 6: 3-Methylcrotonyl-CoA <=> 3-Methylglutaconyl-CoA. ATP + 3-Methylcrotonyl-CoA + HCO3- <=> ADP + Orthophosphate + 3-Methylglutaconyl-CoA (R04138, EC 6.4.1.4). Catalysed by 3-methylcrotonyl-CoA carboxylase alpha subunit: C4K32_4029; 3-methylcrotonyl-CoA carboxylase beta subunit: C4K32_4027.
Step 7: 3-Methylglutaconyl-CoA <=> (S)-3-Hydroxy-3-methylglutaryl-CoA. (S)-3-Hydroxy-3-methylglutaryl-CoA <=> 3-Methylglutaconyl-CoA + H2O (R02085, EC 4.2.1.18). Catalysed by methylglutaconyl-CoA hydratase: C4K32_4028.
Step 8: (S)-3-Hydroxy-3-methylglutaryl-CoA <=> Acetoacetate. (S)-3-Hydroxy-3-methylglutaryl-CoA <=> Acetyl-CoA + Acetoacetate (R01360, EC 4.1.3.4). Catalysed by hydroxymethylglutaryl-CoA lyase: C4K32_4024.

Reaction sequence 10:
Step 1: Chorismate <=> 4-Hydroxybenzoate. 4-Hydroxybenzoate + Pyruvate <=> Chorismate (R01302, EC 4.1.3.40). Catalysed by chorismate lyase: C4K32_6187.
Step 2: 4-Hydroxybenzoate + all-trans-Polyprenyl diphosphate <=> 4-Hydroxy-3-polyprenylbenzoate. all-trans-Polyprenyl diphosphate + 4-Hydroxybenzoate <=> 4-Hydroxy-3-polyprenylbenzoate + Diphosphate (R05000, EC 2.5.1.39). Catalysed by 4-hydroxybenzoate polyprenyltransferase: C4K32_6188.
Step 3: 4-Hydroxy-3-polyprenylbenzoate <=> 2-Polyprenylphenol. 2-Polyprenylphenol + CO2 <=> 4-Hydroxy-3-polyprenylbenzoate (R04985, EC 4.1.1.98). Catalysed by 4-hydroxy-3-polyprenylbenzoate decarboxylase: C4K32_6045; flavin prenyltransferase: C4K32_5544.
Step 4: 2-Polyprenylphenol <=> 2-Polyprenyl-6-hydroxyphenol. 2-Polyprenylphenol + NADPH + H+ + Oxygen <=> 2-Polyprenyl-6-hydroxyphenol + NADP+ + H2O (R08768, EC 1.14.13.240). Catalysed by 2-polyprenylphenol 6-hydroxylase: C4K32_6027.
Step 5: 2-Polyprenyl-6-hydroxyphenol <=> 2-Polyprenyl-6-methoxyphenol. 2-Polyprenyl-6-hydroxyphenol + S-Adenosyl-L-methionine <=> 2-Polyprenyl-6-methoxyphenol + S-Adenosyl-L-homocysteine (R08769, EC 2.1.1.222). Catalysed by 2-polyprenyl-6-hydroxyphenyl methylase / 3-demethylubiquinone-9 3-methyltransferase: C4K32_4496.
Step 6: 2-Polyprenyl-6-methoxyphenol <=> 2-Methoxy-6-all-trans-polyprenyl-1,4-benzoquinol. 2-Polyprenyl-6-methoxyphenol + Oxygen <=> 2-Methoxy-6-all-trans-polyprenyl-1,4-benzoquinol + H2O (R12658, EC 1.14.13.-). Catalysed by 2-octaprenyl-6-methoxyphenol hydroxylase: C4K32_6029.
Step 7: 2-Methoxy-6-all-trans-polyprenyl-1,4-benzoquinol <=> 5-Methoxy-2-methyl-3-(all-trans-polyprenyl)benzene-1,4-diol. S-Adenosyl-L-methionine + 2-Methoxy-6-all-trans-polyprenyl-1,4-benzoquinol <=> S-Adenosyl-L-homocysteine + 5-Methoxy-2-methyl-3-(all-trans-polyprenyl)benzene-1,4-diol (R09737, EC 2.1.1.201). Catalysed by demethylmenaquinone methyltransferase / 2-methoxy-6-polyprenyl-1,4-benzoquinol methylase: C4K32_0439.
Step 8: 5-Methoxy-2-methyl-3-(all-trans-polyprenyl)benzene-1,4-diol <=> 3-Demethylubiquinol. 5-Methoxy-2-methyl-3-(all-trans-polyprenyl)benzene-1,4-diol + Reduced acceptor + Oxygen <=> 3-Demethylubiquinol + Acceptor + H2O (R12067, EC 1.14.99.60). Catalysed by 3-demethoxyubiquinol 3-hydroxylase: C4K32_5677.
Step 9: 3-Demethylubiquinol <=> Ubiquinol. S-Adenosyl-L-methionine + 3-Demethylubiquinol <=> S-Adenosyl-L-homocysteine + Ubiquinol (R12657, EC 2.1.1.64). Catalysed by 2-polyprenyl-6-hydroxyphenyl methylase / 3-demethylubiquinone-9 3-methyltransferase: C4K32_4496.

Reaction sequence 11 (genes listed for only part of it):
Step 1: L-Aspartate <=> 4-Phospho-L-aspartate. ATP + L-Aspartate <=> ADP + 4-Phospho-L-aspartate (R00480, EC 2.7.2.4). Catalysed by aspartate kinase: C4K32_4684.
Step 2: 4-Phospho-L-aspartate <=> L-Aspartate 4-semialdehyde. L-Aspartate 4-semialdehyde + Orthophosphate + NADP+ <=> 4-Phospho-L-aspartate + NADPH + H+ (R02291, EC 1.2.1.11). Catalysed by aspartate-semialdehyde dehydrogenase: C4K32_2105.
Step 3: L-Aspartate 4-semialdehyde <=> (2S,4S)-4-Hydroxy-2,3,4,5-tetrahydrodipicolinate. L-Aspartate 4-semialdehyde + Pyruvate <=> (2S,4S)-4-Hydroxy-2,3,4,5-tetrahydrodipicolinate + H2O (R10147, EC 4.3.3.7). Catalysed by 4-hydroxy-tetrahydrodipicolinate synthase: C4K32_1464, C4K32_1529.
Step 4: (2S,4S)-4-Hydroxy-2,3,4,5-tetrahydrodipicolinate <=> 2,3,4,5-Tetrahydrodipicolinate. 2,3,4,5-Tetrahydrodipicolinate + NAD+ + H2O <=> (2S,4S)-4-Hydroxy-2,3,4,5-tetrahydrodipicolinate + NADH + H+ (R04198, EC 1.17.1.8). Catalysed by 4-hydroxy-tetrahydrodipicolinate reductase: C4K32_0875. Alternatively: 2,3,4,5-Tetrahydrodipicolinate + NADP+ + H2O <=> (2S,4S)-4-Hydroxy-2,3,4,5-tetrahydrodipicolinate + NADPH + H+ (R04199, EC 1.17.1.8). Catalysed by 4-hydroxy-tetrahydrodipicolinate reductase: C4K32_0875.
Step 5: 2,3,4,5-Tetrahydrodipicolinate <=> N-Succinyl-2-L-amino-6-oxoheptanedioate. Succinyl-CoA + 2,3,4,5-Tetrahydrodipicolinate + H2O <=> CoA + N-Succinyl-2-L-amino-6-oxoheptanedioate (R04365, EC 2.3.1.117). Catalysed by 2,3,4,5-tetrahydropyridine-2,6-dicarboxylate N-succinyltransferase: C4K32_1240.
Step 6: N-Succinyl-2-L-amino-6-oxoheptanedioate <=> N-Succinyl-LL-2,6-diaminoheptanedioate. N-Succinyl-LL-2,6-diaminoheptanedioate + 2-Oxoglutarate <=> N-Succinyl-2-L-amino-6-oxoheptanedioate + L-Glutamate (R04475, EC 2.6.1.17). Catalysed by N-succinyldiaminopimelate aminotransferase: C4K32_1243.
Step 7: N-Succinyl-LL-2,6-diaminoheptanedioate <=> LL-2,6-Diaminoheptanedioate. N-Succinyl-LL-2,6-diaminoheptanedioate + H2O <=> Succinate + LL-2,6-Diaminoheptanedioate (R02734, EC 3.5.1.18). Catalysed by succinyl-diaminopimelate desuccinylase: C4K32_1235.
Step 8: LL-2,6-Diaminoheptanedioate <=> meso-2,6-Diaminoheptanedioate. Reaction R02735.
Step 9: meso-2,6-Diaminoheptanedioate <=> L-Lysine. meso-2,6-Diaminoheptanedioate <=> L-Lysine + CO2 (R00451, EC 4.1.1.20). Catalysed by diaminopimelate decarboxylase: C4K32_6083.

Reaction sequence 12:
Step 1: Oxaloacetate + Propanoyl-CoA <=> 2-Methylcitrate. 2-Methylcitrate + CoA <=> Propanoyl-CoA + Oxaloacetate + H2O (R00931, EC 2.3.3.5). Catalysed by 2-methylcitrate synthase: C4K32_1952.
Step 2: 2-Methylcitrate <=> 2-Methyl-trans-aconitate. 2-Methylcitrate <=> 2-Methyl-trans-aconitate + H2O (R11263, EC 4.2.1.117). Catalysed by 2-methylcitrate dehydratase (2-methyl-trans-aconitate forming): C4K32_1953.
Step 3: 2-Methyl-trans-aconitate <=> (Z)-But-2-ene-1,2,3-tricarboxylate (R11264, EC 5.3.3.-). Catalysed by 2-methylaconitate isomerase: C4K32_1954.
  Alternative to steps 2-3: 2-Methylcitrate <=> (Z)-But-2-ene-1,2,3-tricarboxylate. 2-Methylcitrate <=> (Z)-But-2-ene-1,2,3-tricarboxylate + H2O (R04424, EC 4.2.1.79). Catalysed by 2-methylcitrate dehydratase: C4K32_1955.
Step 4: (Z)-But-2-ene-1,2,3-tricarboxylate <=> (2S,3R)-3-Hydroxybutane-1,2,3-tricarboxylate. (2S,3R)-3-Hydroxybutane-1,2,3-tricarboxylate <=> (Z)-But-2-ene-1,2,3-tricarboxylate + H2O (R04425, EC 4.2.1.99). Catalysed by aconitate hydratase 2 / 2-methylisocitrate dehydratase: C4K32_2585; aconitate hydratase A / 2-methylisocitrate dehydratase: C4K32_2023.
Step 5: (2S,3R)-3-Hydroxybutane-1,2,3-tricarboxylate <=> Succinate. (2S,3R)-3-Hydroxybutane-1,2,3-tricarboxylate <=> Pyruvate + Succinate (R00409, EC 4.1.3.30). Catalysed by isocitrate/methylisocitrate lyase: C4K32_3984; methylisocitrate lyase: C4K32_1950.
Step 6: Succinate <=> Fumarate. Reaction R02164 (C4K32_1796, C4K32_1797, C4K32_1794, C4K32_1795), as in step 8 of reaction sequence 3.
Step 7: Fumarate <=> (S)-Malate. Reaction R01082 (C4K32_4906, C4K32_0991, C4K32_4507), as in step 9 of reaction sequence 3.
Step 8: (S)-Malate <=> Oxaloacetate. Reaction R00361 (C4K32_3949, C4K32_5207), as in step 10 of reaction sequence 3.

Reaction sequence 13 (genes listed for only part of it):
Step 1: GTP <=> 2,5-Diamino-6-(5-phospho-D-ribosylamino)pyrimidin-4(3H)-one. GTP + 4 H2O <=> Formate + 2,5-Diamino-6-(5-phospho-D-ribosylamino)pyrimidin-4(3H)-one + 2 Orthophosphate (R00425, EC 3.5.4.25). Catalysed by GTP cyclohydrolase II: C4K32_5579; 3,4-dihydroxy 2-butanone 4-phosphate synthase / GTP cyclohydrolase II: C4K32_5585.
Step 2: 2,5-Diamino-6-(5-phospho-D-ribosylamino)pyrimidin-4(3H)-one <=> 5-Amino-6-(5'-phosphoribosylamino)uracil. 2,5-Diamino-6-(5-phospho-D-ribosylamino)pyrimidin-4(3H)-one + H2O <=> 5-Amino-6-(5'-phosphoribosylamino)uracil + Ammonia (R03459, EC 3.5.4.26). Catalysed by diaminohydroxyphosphoribosylaminopyrimidine deaminase / 5-amino-6-(5-phosphoribosylamino)uracil reductase: C4K32_5587.
Step 3: 5-Amino-6-(5'-phosphoribosylamino)uracil <=> 5-Amino-6-(5'-phospho-D-ribitylamino)uracil. 5-Amino-6-(5'-phospho-D-ribitylamino)uracil + NADP+ <=> 5-Amino-6-(5'-phosphoribosylamino)uracil + NADPH + H+ (R03458, EC 1.1.1.193). Catalysed by diaminohydroxyphosphoribosylaminopyrimidine deaminase / 5-amino-6-(5-phosphoribosylamino)uracil reductase: C4K32_5587.
Step 4: 5-Amino-6-(5'-phospho-D-ribitylamino)uracil <=> 5-Amino-6-(1-D-ribitylamino)uracil. 5-Amino-6-(5'-phospho-D-ribitylamino)uracil + H2O <=> 5-Amino-6-(1-D-ribitylamino)uracil + Orthophosphate (R07280, EC 3.1.3.104). Catalysed by FMN hydrolase / 5-amino-6-(5-phospho-D-ribitylamino)uracil phosphatase: C4K32_6087.
Step 5: New starting compound: D-Ribulose 5-phosphate <=> L-3,4-Dihydroxybutan-2-one 4-phosphate. D-Ribulose 5-phosphate <=> L-3,4-Dihydroxybutan-2-one 4-phosphate + Formate (R07281, EC 4.1.99.12). Catalysed by 3,4-dihydroxy 2-butanone 4-phosphate synthase / GTP cyclohydrolase II: C4K32_5585.
Step 6: 5-Amino-6-(1-D-ribitylamino)uracil + L-3,4-Dihydroxybutan-2-one 4-phosphate <=> 6,7-Dimethyl-8-(D-ribityl)lumazine. Reaction R04457.
Step 7: 6,7-Dimethyl-8-(D-ribityl)lumazine <=> Riboflavin. 2 6,7-Dimethyl-8-(D-ribityl)lumazine <=> Riboflavin + 5-Amino-6-(1-D-ribitylamino)uracil (R00066, EC 2.5.1.9). Catalysed by riboflavin synthase: C4K32_5586.
Step 8: Riboflavin <=> FMN. ATP + Riboflavin <=> ADP + FMN (R00549, EC 2.7.1.26). Catalysed by riboflavin kinase / FMN adenylyltransferase: C4K32_5407.
Step 9: FMN <=> FAD. ATP + FMN <=> Diphosphate + FAD (R00161, EC 2.7.7.2). Catalysed by riboflavin kinase / FMN adenylyltransferase: C4K32_5407.

Reaction sequence 14:
Step 1: ADP <=> dADP. dADP + Thioredoxin disulfide + H2O <=> Thioredoxin + ADP (R02017, EC 1.17.4.1). Catalysed by ribonucleoside-diphosphate reductase alpha chain: C4K32_4655; ribonucleoside-diphosphate reductase beta chain: C4K32_4704.
Step 2: dADP <=> dATP. ATP + dADP <=> ADP + dATP (R01137, EC 2.7.4.6). Catalysed by nucleoside-diphosphate kinase: C4K32_5068.
Step 3: New starting compound: GDP <=> dGDP. dGDP + Thioredoxin disulfide + H2O <=> GDP + Thioredoxin (R02019, EC 1.17.4.1). Catalysed by ribonucleoside-diphosphate reductase alpha chain: C4K32_4655; ribonucleoside-diphosphate reductase beta chain: C4K32_4704.
Step 4: dGDP <=> dGTP. ATP + dGDP <=> ADP + dGTP (R01857, EC 2.7.4.6). Catalysed by nucleoside-diphosphate kinase: C4K32_5068.
Step 5: New starting compound: CDP <=> dCDP. dCDP + Thioredoxin disulfide + H2O <=> Thioredoxin + CDP (R02024, EC 1.17.4.1). Catalysed by ribonucleoside-diphosphate reductase alpha chain: C4K32_4655; ribonucleoside-diphosphate reductase beta chain: C4K32_4704.
Step 6: dCDP <=> dCTP. ATP + dCDP <=> ADP + dCTP (R02326, EC 2.7.4.6). Catalysed by nucleoside-diphosphate kinase: C4K32_5068.
Step 7: New starting compound: UDP <=> dUDP. dUDP + Thioredoxin disulfide + H2O <=> Thioredoxin + UDP (R02018, EC 1.17.4.1). Catalysed by ribonucleoside-diphosphate reductase alpha chain: C4K32_4655; ribonucleoside-diphosphate reductase beta chain: C4K32_4704.
Step 8: dUDP <=> dUTP. ATP + dUDP <=> ADP + dUTP (R02331, EC 2.7.4.6). Catalysed by nucleoside-diphosphate kinase: C4K32_5068.

Reaction sequence 15:
Step 1: Oxaloacetate <=> Phosphoenolpyruvate. ATP + Oxaloacetate <=> ADP + Phosphoenolpyruvate + CO2 (R00341, EC 4.1.1.49). Catalysed by phosphoenolpyruvate carboxykinase (ATP): C4K32_0300.
Step 2: Phosphoenolpyruvate <=> 2-Phospho-D-glycerate. 2-Phospho-D-glycerate <=> Phosphoenolpyruvate + H2O (R00658, EC 4.2.1.11). Catalysed by enolase 1/2/3: C4K32_1267.
Step 3: 2-Phospho-D-glycerate <=> 3-Phospho-D-glycerate (R01518, EC 5.4.2.12). Catalysed by 2,3-bisphosphoglycerate-independent phosphoglycerate mutase: C4K32_0380.
Step 4: 3-Phospho-D-glycerate <=> 3-Phospho-D-glyceroyl phosphate. ATP + 3-Phospho-D-glycerate <=> ADP + 3-Phospho-D-glyceroyl phosphate (R01512, EC 2.7.2.3). Catalysed by phosphoglycerate kinase: C4K32_5864.
Step 5: 3-Phospho-D-glyceroyl phosphate <=> D-Glyceraldehyde 3-phosphate. D-Glyceraldehyde 3-phosphate + Orthophosphate + NAD+ <=> 3-Phospho-D-glyceroyl phosphate + NADH + H+ (R01061, EC 1.2.1.12). Catalysed by glyceraldehyde 3-phosphate dehydrogenase (phosphorylating): C4K32_2050, C4K32_4810.
Step 6: D-Glyceraldehyde 3-phosphate <=> Glycerone phosphate (R01015, EC 5.3.1.1). Catalysed by triosephosphate isomerase (TIM): C4K32_0885.
Step 7: Glycerone phosphate + D-Glyceraldehyde 3-phosphate <=> D-Fructose 1,6-bisphosphate. D-Fructose 1,6-bisphosphate <=> Glycerone phosphate + D-Glyceraldehyde 3-phosphate (R01068, EC 4.1.2.13). Catalysed by fructose-bisphosphate aldolase, class II: C4K32_5861.
Step 8: D-Fructose 1,6-bisphosphate <=> D-Fructose 6-phosphate. D-Fructose 1,6-bisphosphate + H2O <=> D-Fructose 6-phosphate + Orthophosphate (R00762, EC 3.1.3.11). Catalysed by fructose-1,6-bisphosphatase I: C4K32_0405.

Reaction sequence 16 (genes listed for only part of it):
Step 1: L-Glutamate <=> L-Glutamyl-tRNA(Glu). tRNA(Glu) + L-Glutamate + ATP <=> L-Glutamyl-tRNA(Glu) + Diphosphate + AMP (R05578, EC 6.1.1.17). Catalysed by glutamyl-tRNA synthetase: C4K32_2086.
Step 2: L-Glutamyl-tRNA(Glu) <=> (S)-4-Amino-5-oxopentanoate. L-Glutamyl-tRNA(Glu) + NADPH + H+ <=> (S)-4-Amino-5-oxopentanoate + tRNA(Glu) + NADP+ (R04109, EC 1.2.1.70). Catalysed by glutamyl-tRNA reductase: C4K32_5225.
Step 3: (S)-4-Amino-5-oxopentanoate <=> 5-Aminolevulinate. Reaction R02272.
Step 4: 5-Aminolevulinate <=> Porphobilinogen. Reaction R00036.
Step 5: Porphobilinogen <=> Hydroxymethylbilane. 4 Porphobilinogen + H2O <=> Hydroxymethylbilane + 4 Ammonia (R00084, EC 2.5.1.61). Catalysed by hydroxymethylbilane synthase: C4K32_6072.
Step 6: Hydroxymethylbilane <=> Uroporphyrinogen III. Hydroxymethylbilane <=> Uroporphyrinogen III + H2O (R03165, EC 4.2.1.75). Catalysed by uroporphyrinogen-III synthase: C4K32_6071.
Step 7: Uroporphyrinogen III <=> Coproporphyrinogen III. Uroporphyrinogen III <=> Coproporphyrinogen III + 4 CO2 (R03197, EC 4.1.1.37). Catalysed by uroporphyrinogen decarboxylase: C4K32_0468.
Step 8: Coproporphyrinogen III <=> Protoporphyrinogen IX. Coproporphyrinogen III + Oxygen <=> Protoporphyrinogen IX + 2 CO2 + 2 H2O (R03220, EC 1.3.3.3). Catalysed by coproporphyrinogen III oxidase: C4K32_0026.
Step 9: Protoporphyrinogen IX <=> Protoporphyrin. Protoporphyrinogen IX + 3 Acceptor <=> Protoporphyrin + 3 Reduced acceptor (R12605, EC 1.3.99.-). Catalysed by protoporphyrinogen IX oxidase: C4K32_5672.
Step 10: Protoporphyrin <=> Heme. Protoporphyrin + Fe2+ <=> Heme + 2 H+ (R00310, EC 4.98.1.1). Catalysed by protoporphyrin/coproporphyrin ferrochelatase: C4K32_5214.

Reaction sequence 17:
Step 1: Benzoate <=> (1R,6S)-1,6-Dihydroxycyclohexa-2,4-diene-1-carboxylate. Benzoate + NADH + H+ + Oxygen <=> (1R,6S)-1,6-Dihydroxycyclohexa-2,4-diene-1-carboxylate + NAD+ (R05621, EC 1.14.12.10). Catalysed by benzoate/toluate 1,2-dioxygenase subunit alpha: C4K32_4173; benzoate/toluate 1,2-dioxygenase subunit beta: C4K32_4172; benzoate/toluate 1,2-dioxygenase reductase component: C4K32_4171.
Step 2: (1R,6S)-1,6-Dihydroxycyclohexa-2,4-diene-1-carboxylate <=> Catechol. (1R,6S)-1,6-Dihydroxycyclohexa-2,4-diene-1-carboxylate + NAD+ <=> Catechol + NADH + CO2 + H+ (R00813, EC 1.3.1.25). Catalysed by dihydroxycyclohexadiene carboxylate dehydrogenase: C4K32_4170.
Step 3: New starting compound: Toluate <=> cis-1,2-Dihydroxy-4-methylcyclohexa-3,5-diene-1-carboxylate. Toluate + Oxygen + NADH + H+ <=> cis-1,2-Dihydroxy-4-methylcyclohexa-3,5-diene-1-carboxylate + NAD+ (R05290, EC 1.14.12.-). Catalysed by benzoate/toluate 1,2-dioxygenase subunit alpha: C4K32_4173; benzoate/toluate 1,2-dioxygenase subunit beta: C4K32_4172; benzoate/toluate 1,2-dioxygenase reductase component: C4K32_4171.
Step 4: cis-1,2-Dihydroxy-4-methylcyclohexa-3,5-diene-1-carboxylate <=> 4-Methylcatechol. cis-1,2-Dihydroxy-4-methylcyclohexa-3,5-diene-1-carboxylate + NAD+ <=> 4-Methylcatechol + CO2 + NADH + H+ (R05292, EC 1.3.1.67). Catalysed by dihydroxycyclohexadiene carboxylate dehydrogenase: C4K32_4170.
Step 5: New starting compound: o-Toluate <=> 1,2-Dihydroxy-6-methylcyclohexa-3,5-dienecarboxylate. o-Toluate + Oxygen + NADH + H+ <=> 1,2-Dihydroxy-6-methylcyclohexa-3,5-dienecarboxylate + NAD+ (R05428, EC 1.14.12.-). Catalysed by benzoate/toluate 1,2-dioxygenase subunit alpha: C4K32_4173; benzoate/toluate 1,2-dioxygenase subunit beta: C4K32_4172; benzoate/toluate 1,2-dioxygenase reductase component: C4K32_4171.
Step 6: 1,2-Dihydroxy-6-methylcyclohexa-3,5-dienecarboxylate <=> 2,3-Dihydroxytoluene. 1,2-Dihydroxy-6-methylcyclohexa-3,5-dienecarboxylate + NAD+ <=> 2,3-Dihydroxytoluene + NADH + CO2 + H+ (R05314, EC 1.3.1.68). Catalysed by dihydroxycyclohexadiene carboxylate dehydrogenase: C4K32_4170.
Step 7: New starting compound: m-Methylbenzoate <=> 1,6-Dihydroxy-5-methylcyclohexa-2,4-dienecarboxylate. m-Methylbenzoate + NADH + Oxygen + H+ <=> 1,6-Dihydroxy-5-methylcyclohexa-2,4-dienecarboxylate + NAD+ (R05665, EC 1.14.12.-). Catalysed by benzoate/toluate 1,2-dioxygenase subunit alpha: C4K32_4173; benzoate/toluate 1,2-dioxygenase subunit beta: C4K32_4172; benzoate/toluate 1,2-dioxygenase reductase component: C4K32_4171.
Step 8: 1,6-Dihydroxy-5-methylcyclohexa-2,4-dienecarboxylate <=> 2,3-Dihydroxytoluene. 1,6-Dihydroxy-5-methylcyclohexa-2,4-dienecarboxylate + NAD+ <=> 2,3-Dihydroxytoluene + CO2 + NADH + H+ (R05309, EC 1.3.1.-). Catalysed by dihydroxycyclohexadiene carboxylate dehydrogenase: C4K32_4170.

Reaction sequence 18:
Step 1: Chorismate <=> 4-Hydroxybenzoate. Reaction R01302 (C4K32_6187), as in step 1 of reaction sequence 10.
Step 2: 4-Hydroxybenzoate + all-trans-Polyprenyl diphosphate <=> 4-Hydroxy-3-polyprenylbenzoate. Reaction R05000 (C4K32_6188), as in step 2 of reaction sequence 10.
Step 3: 4-Hydroxy-3-polyprenylbenzoate <=> 2-Polyprenylphenol. Reaction R04985 (C4K32_6045, C4K32_5544), as in step 3 of reaction sequence 10.
Step 4: 2-Polyprenylphenol <=> 2-Polyprenyl-6-hydroxyphenol. 2-Polyprenylphenol + Prephenate + Acceptor <=> 2-Polyprenyl-6-hydroxyphenol + Phenylpyruvate + CO2 + Reduced acceptor (R13439, EC 1.97.1.15). Catalysed by 2-(all-trans-polyprenyl)phenol 6-hydroxylase (prephenate) UbiU: C4K32_3574; 2-(all-trans-polyprenyl)phenol 6-hydroxylase (prephenate) UbiV: C4K32_3573.
Step 5: 2-Polyprenyl-6-hydroxyphenol <=> 2-Polyprenyl-6-methoxyphenol. Reaction R08769 (C4K32_4496), as in step 5 of reaction sequence 10.
Step 6: 2-Polyprenyl-6-methoxyphenol <=> 2-Methoxy-6-all-trans-polyprenyl-1,4-benzoquinol. 2-Polyprenyl-6-methoxyphenol + Prephenate + Acceptor <=> 2-Methoxy-6-all-trans-polyprenyl-1,4-benzoquinol + Phenylpyruvate + CO2 + Reduced acceptor (R13440, EC 1.97.1.15). Catalysed by 2-(all-trans-polyprenyl)phenol 6-hydroxylase (prephenate) UbiU: C4K32_3574; 2-(all-trans-polyprenyl)phenol 6-hydroxylase (prephenate) UbiV: C4K32_3573.
Step 7: 2-Methoxy-6-all-trans-polyprenyl-1,4-benzoquinol <=> 5-Methoxy-2-methyl-3-(all-trans-polyprenyl)benzene-1,4-diol. Reaction R09737 (C4K32_0439), as in step 7 of reaction sequence 10.
Step 8: 5-Methoxy-2-methyl-3-(all-trans-polyprenyl)benzene-1,4-diol <=> 3-Demethylubiquinol. 5-Methoxy-2-methyl-3-(all-trans-polyprenyl)benzene-1,4-diol + Prephenate + Acceptor <=> 3-Demethylubiquinol + Phenylpyruvate + CO2 + Reduced acceptor (R13441, EC 1.97.1.15). Catalysed by 2-(all-trans-polyprenyl)phenol 6-hydroxylase (prephenate) UbiU: C4K32_3574; 2-(all-trans-polyprenyl)phenol 6-hydroxylase (prephenate) UbiV: C4K32_3573.
Step 9: 3-Demethylubiquinol <=> Ubiquinol. Reaction R12657 (C4K32_4496), as in step 9 of reaction sequence 10.

Reaction sequence 19:
Step 1: GTP <=> Formamidopyrimidine nucleoside triphosphate. GTP + H2O <=> Formamidopyrimidine nucleoside triphosphate (R00428, EC 3.5.4.16). Catalysed by GTP cyclohydrolase IA: C4K32_1031, C4K32_4537; GTP cyclohydrolase IB: C4K32_6246.
Step 2: Formamidopyrimidine nucleoside triphosphate <=> 2,5-Diaminopyrimidine nucleoside triphosphate. Formamidopyrimidine nucleoside triphosphate + H2O <=> 2,5-Diaminopyrimidine nucleoside triphosphate + Formate (R05046, EC 3.5.4.16). Catalysed by GTP cyclohydrolase IA: C4K32_1031, C4K32_4537; GTP cyclohydrolase IB: C4K32_6246.
Step 3: 2,5-Diaminopyrimidine nucleoside triphosphate <=> 2,5-Diamino-6-(5'-triphosphoryl-3',4'-trihydroxy-2'-oxopentyl)-amino-4-oxopyrimidine (R05048, EC 3.5.4.16). Catalysed by GTP cyclohydrolase IA: C4K32_1031, C4K32_4537; GTP cyclohydrolase IB: C4K32_6246.
Step 4: 2,5-Diamino-6-(5'-triphosphoryl-3',4'-trihydroxy-2'-oxopentyl)-amino-4-oxopyrimidine <=> 7,8-Dihydroneopterin 3'-triphosphate. 7,8-Dihydroneopterin 3'-triphosphate + H2O <=> 2,5-Diamino-6-(5'-triphosphoryl-3',4'-trihydroxy-2'-oxopentyl)-amino-4-oxopyrimidine (R04639, EC 3.5.4.16). Catalysed by GTP cyclohydrolase IA: C4K32_1031, C4K32_4537; GTP cyclohydrolase IB: C4K32_6246.
Step 5: 7,8-Dihydroneopterin 3'-triphosphate <=> 6-Carboxy-5,6,7,8-tetrahydropterin. 7,8-Dihydroneopterin 3'-triphosphate + H2O <=> 6-Carboxy-5,6,7,8-tetrahydropterin + Acetaldehyde + Triphosphate (R09959, EC 4.1.2.50). Catalysed by 6-pyruvoyltetrahydropterin/6-carboxytetrahydropterin synthase: C4K32_4105.
Step 6: 6-Carboxy-5,6,7,8-tetrahydropterin <=> 7-Carboxy-7-carbaguanine. 6-Carboxy-5,6,7,8-tetrahydropterin <=> 7-Carboxy-7-carbaguanine + Ammonia (R10002, EC 4.3.99.3). Catalysed by 7-carboxy-7-deazaguanine synthase: C4K32_4854.
Step 7: 7-Carboxy-7-carbaguanine <=> 7-Cyano-7-carbaguanine. 2 ATP + Ammonia + 7-Carboxy-7-carbaguanine <=> 2 AMP + 2 Diphosphate + 7-Cyano-7-carbaguanine (R09978, EC 6.3.4.20). Catalysed by 7-cyano-7-deazaguanine synthase: C4K32_5121.
Step 8: 7-Cyano-7-carbaguanine <=> 7-Aminomethyl-7-carbaguanine. 7-Aminomethyl-7-carbaguanine + 2 NADP+ <=> 7-Cyano-7-carbaguanine + 2 NADPH + 2 H+ (R07605, EC 1.7.1.13). Catalysed by 7-cyano-7-deazaguanine reductase: C4K32_2062.

Reaction sequence 20 (genes listed for only part of it):
Step 1: 5-Phospho-alpha-D-ribose 1-diphosphate <=> 1-(5-Phospho-D-ribosyl)-ATP. 1-(5-Phospho-D-ribosyl)-ATP + Diphosphate <=> ATP + 5-Phospho-alpha-D-ribose 1-diphosphate (R01071, EC 2.4.2.17). Catalysed by ATP phosphoribosyltransferase: C4K32_1012; ATP phosphoribosyltransferase regulatory subunit: C4K32_0580.
Step 2: 1-(5-Phospho-D-ribosyl)-ATP <=> Phosphoribosyl-AMP. 1-(5-Phospho-D-ribosyl)-ATP + H2O <=> Phosphoribosyl-AMP + Diphosphate (R04035, EC 3.6.1.31). Catalysed by phosphoribosyl-ATP pyrophosphohydrolase: C4K32_0435.
Step 3: Phosphoribosyl-AMP <=> 5-(5-Phospho-D-ribosylaminoformimino)-1-(5-phosphoribosyl)-imidazole-4-carboxamide. Reaction R04037.
Step 4: 5-(5-Phospho-D-ribosylaminoformimino)-1-(5-phosphoribosyl)-imidazole-4-carboxamide <=> N-(5'-Phospho-D-1'-ribulosylformimino)-5-amino-1-(5''-phospho-D-ribosyl)-4-imidazolecarboxamide (R04640, EC 5.3.1.16). Catalysed by phosphoribosylformimino-5-aminoimidazole carboxamide ribotide isomerase: C4K32_0374.
Step 5: N-(5'-Phospho-D-1'-ribulosylformimino)-5-amino-1-(5''-phospho-D-ribosyl)-4-imidazolecarboxamide <=> D-erythro-1-(Imidazol-4-yl)glycerol 3-phosphate. N-(5'-Phospho-D-1'-ribulosylformimino)-5-amino-1-(5''-phospho-D-ribosyl)-4-imidazolecarboxamide + L-Glutamine <=> D-erythro-1-(Imidazol-4-yl)glycerol 3-phosphate + 1-(5'-Phosphoribosyl)-5-amino-4-imidazolecarboxamide + L-Glutamate (R04558, EC 4.3.2.10). Catalysed by imidazole glycerol-phosphate synthase subunit HisF: C4K32_0375; imidazole glycerol-phosphate synthase subunit HisH: C4K32_0372.
Step 6: D-erythro-1-(Imidazol-4-yl)glycerol 3-phosphate <=> 3-(Imidazol-4-yl)-2-oxopropyl phosphate. D-erythro-1-(Imidazol-4-yl)glycerol 3-phosphate <=> 3-(Imidazol-4-yl)-2-oxopropyl phosphate + H2O (R03457, EC 4.2.1.19). Catalysed by imidazoleglycerol-phosphate dehydratase: C4K32_0371.
Step 7: 3-(Imidazol-4-yl)-2-oxopropyl phosphate <=> L-Histidinol phosphate. Reaction R03243.

Name of this pathway: Metabolic pathways - Pseudomonas chlororaphis subsp. piscium
KEGG pathway pchp01100
